Pantothenate and CoA biosynthesis in Chlamydomonas reinhardtii
Subsystem of Chlamydomonas_reinhardtii_SEED_model (FarukEfe/McMasterU-iGEM-2025-Modelling), a genome-scale metabolic model of Chlamydomonas reinhardtii. It holds 9 reactions and 5 genes.
The model file names no subsystems; reactions are grouped by the subsystem or pathway that their identifiers have in BiGG, VMH, KEGG or MetaCyc, so a group may be only a fragment of its pathway.

1. ATP:dephospho-CoA 3'-phosphotransferase, EC 2.7.1.24
   ATP + Dephospho-CoA => ADP + CoA + H+  (peroxisome_0)
   Genes: Cre10.g436150.t1.1

2. 5 10 Methylenetetrahydrofolate 3 methyl 2 oxobutanoate hydroxymethyltransferase, EC 2.1.2.11
   H2O + 3-Methyl-2-oxobutanoate + 5-10-Methylenetetrahydrofolate <=> Tetrahydrofolate + 2-Dehydropantoate  (cytosol_0)
   Genes: Cre12.g508550.t1.1

3. Pantoate NADP plus 2 oxidoreductase, EC 1.1.1.169
   NADP + Pantoate <=> NADPH + H+ + 2-Dehydropantoate  (cytosol_0)
   Genes: unknown gene

4. 5 10 Methylenetetrahydrofolate 3 methyl 2 oxobutanoate hydroxymethyltransferase m0, EC 2.1.2.11
   H2O + 3-Methyl-2-oxobutanoate + 5-10-Methylenetetrahydrofolate <=> Tetrahydrofolate + 2-Dehydropantoate  (mitochondria_0)
   Genes: Cre12.g508550.t1.1

5. ATP:pantothenate 4'-phosphotransferase, EC 2.7.1.33
   ATP + PAN => ADP + H+ + 4-phosphopantothenate  (cytosol_0)
   Genes: Cre13.g591400.t1.1

6. 4 Phosphopantothenate L cysteine ligase, EC 6.3.2.5
   CTP + L-Cysteine + 4-phosphopantothenate => PPi + CMP + 2 H+ + (R)-4'-Phosphopantothenoyl-L-cysteine  (cytosol_0)
   Genes: Cre01.g048050.t1.2

7. N-[(R)-4'-Phosphopantothenoyl]-L-cysteine carboxy-lyase, EC 4.1.1.36
   H+ + (R)-4'-Phosphopantothenoyl-L-cysteine => CO2 + Phosphopantetheine  (cytosol_0)
   Genes: Cre10.g423450.t1.2

8. ATP:pantetheine-4'-phosphate adenylyltransferase, EC 2.7.7.3
   ATP + Phosphopantetheine <=> PPi + Dephospho-CoA  (cytosol_0)
   Genes: unknown gene

9. ATP:dephospho-CoA 3'-phosphotransferase, EC 2.7.1.24
   ATP + Dephospho-CoA => ADP + CoA + H+  (cytosol_0)
   Genes: Cre10.g436150.t1.1

Genes: Cre10.g436150.t1.1, Cre12.g508550.t1.1, Cre10.g423450.t1.2, Cre01.g048050.t1.2, Cre13.g591400.t1.1